One subsystem of AGORA2 Mycobacterium abscessus 4S 0116 S, a genome-scale metabolic model of Mycobacterium abscessus 4S 0116 S, version 2.01: 31 reactions and 23 genes.
Reactions are grouped by the subsystem they have in other AGORA2 strains.

- ATP + Cobinamide + H+ <=> Adenosyl cobinamide + triphosphate(5-) in the cytoplasm. Cobinamide adenyltransferase (EC 2.5.1.17), encoded by HJ99_RS13560.
- Adenosyl cobinamide + ATP => Adenosyl cobinamide phosphate + ADP + H+ in the cytoplasm. Adenosyl cobinamide kinase (EC 2.7.1.156), encoded by HJ99_RS19035.
- Adenosyl cobinamide phosphate + GTP + H+ => Adenosine-GDP-cobinamide + Diphosphate in the cytoplasm. Adenosyl cobinamide phosphate guanyltransferase (EC 2.7.1.156), encoded by 1001724.3.815_35.peg.
- Adenosine-GDP-cobinamide + N1-(alpha-D-ribosyl)-5,6-dimethylbenzimidazole => Adenosylcobalamin + GMP + H+ in the cytoplasm. Adenosylcobalamin 5-phosphate synthase (EC 3.1.3.73), encoded by 1001724.3.813_38.peg.
- Adenosyl cobinamide + GTP => Adenosyl cobinamide phosphate + GDP + H+ in the cytoplasm. Adenosyl cobinamide kinase (GTP) (EC 2.7.1.156), encoded by HJ99_RS19035.
- S-Adenosyl-L-methionine + cobalt-precorrin 3 => S-Adenosyl-L-homocysteine + cobalt-precorrin 4 in the cytoplasm. precorrin-3B C17-methyltransferase (EC 2.1.1.131), encoded by 1001724.3.1002_9.peg.
- S-Adenosyl-L-methionine + Precorrin 1 <=> S-Adenosyl-L-homocysteine + dihydrosirohydrochlorin in the cytoplasm. S adenosyl L methionine precorrin 1 C methyltransferase, encoded by HJ99_RS09135 or HJ99_RS13630.
- S-Adenosyl-L-methionine + Uroporphyrinogen III <=> S-Adenosyl-L-homocysteine + H+ + Precorrin 1 in the cytoplasm. S adenosyl L methionine uroporphyrinogen III C methyltransferase, encoded by HJ99_RS13630 or HJ99_RS09135.
- S-Adenosyl-L-methionine + dihydrosirohydrochlorin => S-Adenosyl-L-homocysteine + H+ + Precorrin 3 A in the cytoplasm. precorrin-2 C20-methyltransferase (EC 2.1.1.130), encoded by 1001724.3.1002_9.peg.
- H+ + 0.5 O2 + Precorrin 3 A => Precorrin 3B in the cytoplasm. Cobalamin biosynthesis protein CobG (EC 1.14.13.83), encoded by 1001724.3.1004_40.peg.
- S-Adenosyl-L-methionine + Precorrin 3B => S-Adenosyl-L-homocysteine + 3 H+ + Precorrin 4 in the cytoplasm. precorrin-3B C17-methyltransferase (EC 2.1.1.131), encoded by 1001724.3.1002_9.peg.
- S-Adenosyl-L-methionine + Precorrin 4 => S-Adenosyl-L-homocysteine + H+ + Precorrin 5 in the cytoplasm. precorrin-4 C11-methyltransferase (EC 2.1.1.133), encoded by 1001724.3.1000.peg.
- S-Adenosyl-L-methionine + H2O + Precorrin 5 => Acetate + S-Adenosyl-L-homocysteine + H+ + Precorrin 6A in the cytoplasm. Precorrin 5 <=> Precorrin 6X (EC 2.1.1.152), encoded by 1001724.3.13.peg.
- H+ + NADPH + Precorrin 6A => NADP+ + Precorrin 6B in the cytoplasm. precorrin-6A reductase (EC 1.3.1.54), encoded by 1001724.3.1001_15.peg.
- 2 S-Adenosyl-L-methionine + Precorrin 6B => 2 S-Adenosyl-L-homocysteine + CO2 + 2 H+ + Precorrin 8 in the cytoplasm. precorrin-6Y C5,15-methyltransferase (decarboxylating) (EC 2.1.1.132), encoded by 1001724.3.999_21_17.peg.
- H+ + Precorrin 8 => Hydrogenobyrinate in the cytoplasm. precorrin-8X methylmutase (EC 5.4.1.2), encoded by 1001724.3.1003_25.peg.
- 2 ATP + 2 L-glutamine + H2O + Hydrogenobyrinate => 2 ADP + 2 L-glutamate + H+ + Hydrogenobyrinate a,c diamide + Diphosphate in the cytoplasm. Hydrogenobyrinate  <=> Hydrogenobyrinate a,c diamide (EC 6.3.5.9, 6.3.5.11), encoded by 1001724.3.1945_27.peg.
- ATP + Co2+ + H2O + Hydrogenobyrinate a,c diamide => ADP + Cob(II)yrinate a,c diamide + 3 H+ + phosphate in the cytoplasm. cobaltochelatase (EC 6.6.1.2), encoded by 1001724.3.1947_48_47.peg or 1001724.3.1947_48_47.peg.
- 2 Cob(II)yrinate a,c diamide + NADH => 2 Cob(I)yrinate a,c diamide + H+ + NAD+ in the cytoplasm. cob(II)yrinic acid a,c-diamide reductase (EC 1.16.8.1), encoded by HJ99_RS12545.
- ATP + Cob(I)yrinate a,c diamide + H+ => Adenosyl cobyrinate diamide + triphosphate(5-) in the cytoplasm. cob(I)yrinic acid a,c-diamide adenosyltransferase (EC 2.5.1.17), encoded by 1001724.3.1946_29.peg or 1001724.3.414_31.peg.
- Adenosyl cobyrinate diamide + 4 ATP + 4 L-glutamine + 4 H2O => adenosyl-cobyric acid + 4 ADP + 4 L-glutamate + 4 H+ + 4 phosphate in the cytoplasm. adenosylcobyric acid synthase (glutamine-hydrolysing) (EC 6.3.5.10), encoded by 1001724.3.1953.peg.
- adenosyl-cobyric acid + D-1-Aminopropan-2-ol O-phosphate + ATP => Adenosyl cobinamide phosphate + ADP + H+ + phosphate in the cytoplasm. adenosylcobinamide-phosphate synthase (EC 6.3.1.10), encoded by 1001724.3.758_33.peg.
- dihydrosirohydrochlorin + NAD+ => H+ + NADH + sirohydrochlorin in the cytoplasm. sirohydrochlorin dehydrogenase (NAD) (EC 1.3.1.76, 2.1.1.107), encoded by 1001724.3.1933_1_2.peg or 1001724.3.1933_1_2.peg or 1001724.3.2864_2.peg.
- Fe2+ + sirohydrochlorin => 3 H+ + Siroheme in the cytoplasm. sirohydrochlorin ferrochelatase (EC 2.1.1.107, 1.3.1.76, 4.99.1.4), no gene assigned.
- cobalt-precorrin 6 + H+ + NADPH => cobalt-dihydro-precorrin 6 + NADP+ in the cytoplasm. precorrin-6A reductase (EC 1.3.1.54), encoded by 1001724.3.1001_15.peg.
- 2 S-Adenosyl-L-methionine + cobalt-dihydro-precorrin 6 => 2 S-Adenosyl-L-homocysteine + CO2 + cobalt-precorrin 8 + H+ in the cytoplasm. precorrin-6Y C5,15-methyltransferase (decarboxylating) (EC 2.1.1.132), encoded by 1001724.3.999_21_17.peg.
- cobalt-precorrin 8 <=> Cobyrinate in the cytoplasm. precorrin-8X methylmutase (EC 5.4.1.2), encoded by 1001724.3.1003_25.peg.
- 2 ATP + Cobyrinate + 2 L-glutamine + H2O => 2 ADP + Cob(II)yrinate a,c diamide + 2 L-glutamate + H+ + Diphosphate in the cytoplasm. Cob(II)yrinate a,c-diamide synthase (glutamine-hydrolysing) (EC 6.3.1.-), encoded by 1001724.3.1945_27.peg.
- 2 S-Adenosyl-L-methionine + Coproporphyrinogen III => 2 CO2 + 2 5-Deoxyadenosine + 2 L-methionine + Protoporphyrinogen IX in the cytoplasm. Oxygen Independent coproporphyrinogen-III oxidase (EC 1.3.99.22), no gene assigned.
- N1-(5-Phospho-alpha-D-ribosyl)-5,6-dimethylbenzimidazole + H2O => phosphate + N1-(alpha-D-ribosyl)-5,6-dimethylbenzimidazole in the cytoplasm. alpha-ribazole 5-phosphate phosphatase (EC 3.1.3.-), no gene assigned.
- H+ + L-Threonine O-3-phosphate => D-1-Aminopropan-2-ol O-phosphate + CO2 in the cytoplasm. threonine-phosphate decarboxylase (EC 4.1.1.81), encoded by 1001724.3.762.peg.

Subsystem: Vitamin B12 metabolism